Transport, Outer Membrane Porin in an organism or community that the file does not name
Subsystem of SRR9205614.asm1 (Gibbons-Lab/2021_microbiome_course_data), a genome-scale metabolic model of an organism or community that the file does not name. It holds 71 reactions and 5 genes.
The model file names no subsystems; reactions are grouped by the subsystem or pathway that their identifiers have in BiGG, VMH, KEGG or MetaCyc, so a group may be only a fragment of its pathway.

- (R)-Propane-1,2-diol [extracellular space] <-> (R)-Propane-1,2-diol [periplasm]. (R)-Propane-1,2-diol transport via diffusion (extracellular to periplasm), no gene assigned.
- 3 AMP [extracellular space] <-> 3 AMP [periplasm]. 3AMP transport via diffusion (extracellular to periplasm), no gene assigned.
- 3 CMP [extracellular space] <-> 3 CMP [periplasm]. 3CMP transport via diffusion (extracellular to periplasm), no gene assigned.
- N-Acetyl-D-glucosamine [extracellular space] <-> N-Acetyl-D-glucosamine [periplasm]. N-Acetyl-D-glucosamine transport via diffusion (extracellular to periplasm), no gene assigned.
- Adenine [extracellular space] <-> Adenine [periplasm]. Adenine transport via diffusion (extracellular to periplasm), no gene assigned.
- 2-Aminoethylphosphonate [extracellular space] <-> 2-Aminoethylphosphonate [periplasm]. AEP transport via diffusion extracellular to periplasm, no gene assigned.
- L-Alanine [extracellular space] <-> L-Alanine [periplasm]. L-alanine transport via diffusion (extracellular to periplasm), no gene assigned.
- L-Asparagine [extracellular space] <-> L-Asparagine [periplasm]. L-asparagine transport via diffusion (extracellular to periplasm), no gene assigned.
- Arsenite [extracellular space] <-> Arsenite [periplasm]. Arsenite transport via diffusion (extracellular to periplasm), no gene assigned.
- Cadmium [extracellular space] <-> Cadmium [periplasm]. Cadmium (Cd+2) transport via diffusion (extracellular to periplasm), no gene assigned.
- Choline [extracellular space] <-> Choline [periplasm]. Choline transport via diffusion (extracellular to periplasm), no gene assigned.
- Cellobiose [extracellular space] <-> Cellobiose [periplasm]. Cellobiose transport transport via diffusion extracellular to periplasm, no gene assigned.
- Chloride [extracellular space] <-> Chloride [periplasm]. Chloride (Cl-1) transport via diffusion (extracellular to periplasm), no gene assigned.
- Chloramphenicol [extracellular space] <-> Chloramphenicol [periplasm]. Chloramphenicol transport via diffusion (extracellular to periplasm), no gene assigned.
- CO2 [extracellular space] <-> CO2 [periplasm]. CO2 transport via diffusion (extracellular to periplasm), spontaneous (no gene).
- DAMP [extracellular space] <-> DAMP [periplasm]. DAMP transport via diffusion (extracellular to periplasm), no gene assigned.
- 1,5-Diaminopentane [extracellular space] <-> 1,5-Diaminopentane [periplasm]. 1,5-Diaminopentane transport via diffusion (extracellular to periplasm), no gene assigned.
- Decanoate (n-C10:0) [extracellular space] <-> Decanoate (n-C10:0) [periplasm]. Decanoate transport via diffusion (extracellular to periplasm), no gene assigned.
- DCMP [extracellular space] <-> DCMP [periplasm]. DCMP transport via diffusion (extracellular to periplasm), no gene assigned.
- DGMP [extracellular space] <-> DGMP [periplasm]. DGMP transport via diffusion (extracellular to periplasm), no gene assigned.
- DIMP C10H12N4O7P [extracellular space] <-> DIMP C10H12N4O7P [periplasm]. DIMP transport via diffusion (extracellular to periplasm), no gene assigned.
- Doxorubicin [extracellular space] <-> Doxorubicin [periplasm]. Doxorubicin transport via diffusion (extracellular to periplasm), no gene assigned.
- Deoxyribose [extracellular space] <-> Deoxyribose [periplasm]. Deoxyribose transport via diffusion extracellular to periplasm, no gene assigned.
- DTMP [extracellular space] <-> DTMP [periplasm]. DTMP transport via diffusion (extracellular to periplasm), no gene assigned.
- DUMP [extracellular space] <-> DUMP [periplasm]. DUMP transport via diffusion (extracellular to periplasm), no gene assigned.
- D-Lactate [extracellular space] <-> D-Lactate [periplasm]. D-lactate transport via diffusion (extracellular to periplasm), no gene assigned.
- Fe2+ [extracellular space] <-> Fe2+ [periplasm]. Iron (II) transport via diffusion (extracellular to periplasm), encoded by k141_82_156.
- D-Fructose [extracellular space] <-> D-Fructose [periplasm]. D-fructose transport via diffusion (extracellular to periplasm), no gene assigned.
- L-Fucose [extracellular space] <-> L-Fucose [periplasm]. L-fucose transport via diffusion (extracellular to periplasm), no gene assigned.
- Fusidic acid [extracellular space] <-> Fusidic acid [periplasm]. Fusidic acid transport via diffusion (extracellular to periplasm), no gene assigned.
- Beta D-Galactose [extracellular space] <-> Beta D-Galactose [periplasm]. Beta D-galactose transport via diffusion (extracellular to periplasm), no gene assigned.
- D-Galactarate [extracellular space] <-> D-Galactarate [periplasm]. D-galactarte transport via diffusion (extracellular to periplasm), no gene assigned.
- L-Glutamine [extracellular space] <-> L-Glutamine [periplasm]. L-glutamine transport via diffusion (extracellular to periplasm), no gene assigned.
- Glycerol 3-phosphate [extracellular space] <-> Glycerol 3-phosphate [periplasm]. Glycerol-3-phosphate transport via diffusion (extracellular to periplasm), no gene assigned.
- Glycolate [extracellular space] <-> Glycolate [periplasm]. Glycolate transport via diffusion (extracellular to periplasm), no gene assigned.
- Hydrogen peroxide [extracellular space] <-> Hydrogen peroxide [periplasm]. Hydrogen peroxide transport via diffusion (external), spontaneous (no gene).
- H2O [extracellular space] <-> H2O [periplasm]. H2O transport via diffusion (extracellular to periplasm), spontaneous (no gene).
- Hydrogen [extracellular space] <-> Hydrogen [periplasm]. Hydrogen transport via diffusion (extracellular to periplasm), encoded by k141_112_66 and k141_112_68.
- Hexanoate (n-C6:0) [extracellular space] <-> Hexanoate (n-C6:0) [periplasm]. Hexanoate transport via diffusion (extracellular to periplasm), no gene assigned.
- L-Isoleucine [extracellular space] <-> L-Isoleucine [periplasm]. L-isoleucine transport via diffusion (extracellular to periplasm), no gene assigned.
- Indole [extracellular space] <-> Indole [periplasm]. Indole transport via diffusion (extracellular to periplasm), no gene assigned.
- L-alanine-L-glutamate [extracellular space] <-> L-alanine-L-glutamate [periplasm]. L-alanyl-L-glutamate transport via diffusion (extracellular to periplasm), no gene assigned.
- L-Lyxose [extracellular space] <-> L-Lyxose [periplasm]. L-Lyxose transport via diffusion (extracellular to periplasm), no gene assigned.
- L-Lactate [extracellular space] <-> L-Lactate [periplasm]. L-lactate transport via diffusion (extracellular to periplasm), no gene assigned.
- Methanol [extracellular space] <-> Methanol [periplasm]. Methanol transport via diffusion (extracellular to periplasm), spontaneous (no gene).
- L-Methionine [extracellular space] <-> L-Methionine [periplasm]. L-methionine transport via diffusion (extracellular to periplasm), no gene assigned.
- Magnesium [extracellular space] <-> Magnesium [periplasm]. Magnesium (Mg+2) transport via diffusion (extracellular to periplasm), encoded by k141_112_9.
- Ammonium [extracellular space] <-> Ammonium [periplasm]. Ammonia transport via diffusion (extracellular to periplasm), spontaneous (no gene).
- Nitrite [extracellular space] <-> Nitrite [periplasm]. Nitrite transport via diffusion (extracellular to periplasm), no gene assigned.
- Nitrate [extracellular space] <-> Nitrate [periplasm]. Nitrate transport via diffusion (extracellular to periplasm), no gene assigned.
- O2 [extracellular space] <-> O2 [periplasm]. Oxygen transport via diffusion (extracellular to periplasm), spontaneous (no gene).
- Octanoate (n-C8:0) [extracellular space] <-> Octanoate (n-C8:0) [periplasm]. Octanoate transport via diffusion (extracellular to periplasm), no gene assigned.
- Phenylacetaldehyde [extracellular space] <-> Phenylacetaldehyde [periplasm]. Phenethylacetaldehyde transport via diffusion (extracellular to periplasm), no gene assigned.
- Phenethylamine [extracellular space] <-> Phenethylamine [periplasm]. Phenethylamine transport via diffusion (extracellular to periplasm), no gene assigned.
- L-Prolinylglycine [extracellular space] <-> L-Prolinylglycine [periplasm]. L-Prolinylglycine transport via diffusion (extracellular to periplasm), no gene assigned.
- L-Proline [extracellular space] <-> L-Proline [periplasm]. L-proline transport via diffusion (extracellular to periplasm), no gene assigned.
- D-Ribose [extracellular space] <-> D-Ribose [periplasm]. Ribose transport via diffusion (extracellular to periplasm), no gene assigned.
- L-Rhamnose [extracellular space] <-> L-Rhamnose [periplasm]. L-rhamnose transport via diffusion (extracellular to periplasm), no gene assigned.
- Selenate [extracellular space] <-> Selenate [periplasm]. Selenate transport via diffusion (extracellular to periplasm), no gene assigned.
- L-Serine [extracellular space] <-> L-Serine [periplasm]. L-serine transport via diffusion (extracellular to periplasm), no gene assigned.
- Sulfite [extracellular space] <-> Sulfite [periplasm]. Sulfite transport via diffusion (extracellular to periplasm), no gene assigned.
- Sulfate [extracellular space] <-> Sulfate [periplasm]. Sulfate transport via diffusion (extracellular to periplasm), encoded by k141_125_101.
- L-Threonine [extracellular space] <-> L-Threonine [periplasm]. L-threonine transport via diffusion (extracellular to periplasm), no gene assigned.
- Trehalose [extracellular space] <-> Trehalose [periplasm]. Trehalose transport via diffusion (extracellular to periplasm), no gene assigned.
- Thiosulfate [extracellular space] <-> Thiosulfate [periplasm]. Thiosulfate transport via diffusion (extracellular to periplasm), no gene assigned.
- Tetracycline [extracellular space] <-> Tetracycline [periplasm]. Tetracycline transport via diffusion (extracellular to periplasm), no gene assigned.
- UDP-D-glucuronate [extracellular space] <-> UDP-D-glucuronate [periplasm]. UDP-D-glucuronate transport via diffusion (extracellular to periplasm), no gene assigned.
- L-Valine [extracellular space] <-> L-Valine [periplasm]. L-valine transport via diffusion (extracellular to periplasm), no gene assigned.
- Xanthine [extracellular space] <-> Xanthine [periplasm]. Xanthine transport via diffusion (extracellular to periplasm), no gene assigned.
- Xanthosine 5'-phosphate [extracellular space] <-> Xanthosine 5'-phosphate [periplasm]. XMP transport via diffusion (extracellular to periplasm), no gene assigned.
- D-Xylose [extracellular space] <-> D-Xylose [periplasm]. D-xylose transport via diffusion (extracellular to periplasm), no gene assigned.

Genes: k141_82_156, k141_112_66, k141_112_68, k141_112_9, k141_125_101